One subsystem of Path2Models BMID000000142184, a genome-scale metabolic model of Pseudomonas putida HB3267: 6 reactions and 10 genes.
The model assigns no subsystems; reactions are grouped by the KEGG pathway of their KEGG reaction, so a group may be only a fragment of its pathway. Arrows are two-way because the pipeline did not curate directions.

1. (S)-3-Hydroxybutanoyl-CoA hydro-lyase, EC 4.2.1.-, 4.2.1.116, 4.2.1.17, 4.2.1.55
   H2O + crotonoyl-CoA(4-) ⇌ (S)-3-hydroxybutanoyl-CoA(4-)  (intracellular)
   Genes: B479_07185 or B479_08300 or B479_09035 or B479_13100 or B479_17090

2. 2-pyrone-4,6-dicarboxylate lactonohydrolase, EC 3.1.1.57
   H(+) + (1E)-4-oxobut-1-ene-1,2,4-tricarboxylate ⇌ 2-oxo-2H-pyran-4,6-dicarboxylate + H2O  (intracellular)
   Genes: B479_13055

3. Anthranilate,NADH:oxygen oxidoreductase (1,2-hydroxylating, deaminating, decarboxylating), EC 1.14.12.1
   3 H(+) + NADH(2-) + anthranilate + dioxygen ⇌ CO(2) + NH4(+) + catechol + NAD(+)  (intracellular)
   Genes: B479_12615

4. Anthranilate,NADPH:oxygen oxidoreductase (1,2-hydroxylating, deaminating, decarboxylating), EC 1.14.12.1
   3 H(+) + anthranilate + dioxygen + NADPH ⇌ CO(2) + NH4(+) + catechol + NADP(+)  (intracellular)
   Genes: B479_12615

5. Acylamide aminohydrolase, EC 3.5.1.13, 3.5.1.4, 3.5.5.1
   H2O + benzamide ⇌ NH4(+) + benzoate  (intracellular)
   Genes: B479_14005 or B479_14830

6. 4-Hydroxybenzoate:CoA ligase (AMP-forming), EC 6.2.1.27
   diphosphate(3-) + AMP + 4-hydroxybenzoyl-CoA(4-) ⇌ CoA + 4-hydroxybenzoate + ATP  (intracellular)
   Genes: B479_20300

Subsystem: Aminobenzoate degradation